Biosynthesis of cofactors - Alloalcanivorax dieselolei (part 1 of 2)
KEGG pathway adi01240
Organism: Alloalcanivorax dieselolei (Prokaryotes > Bacteria > other Gammaproteobacteria > Alloalcanivorax)
The steps and any description are KEGG's general ones. This genome's genes are matched to them by orthology.
Class: Pathway map

Heme biosynthesis, plants and bacteria, glutamate => heme (module M00121, complete in this genome):
Step 1: L-Glutamate => L-Glutamyl-tRNA(Glu). tRNA(Glu) + L-Glutamate + ATP <=> L-Glutamyl-tRNA(Glu) + Diphosphate + AMP (R05578, EC 6.1.1.17). Catalysed by glutamyl-tRNA synthetase: gltX (B5T_02454).
Step 2: L-Glutamyl-tRNA(Glu) => (S)-4-Amino-5-oxopentanoate. L-Glutamyl-tRNA(Glu) + NADPH + H+ <=> (S)-4-Amino-5-oxopentanoate + tRNA(Glu) + NADP+ (R04109, EC 1.2.1.70). Catalysed by glutamyl-tRNA reductase: hemA (B5T_03626).
Step 3: (S)-4-Amino-5-oxopentanoate => 5-Aminolevulinate. 5-Aminolevulinate <=> (S)-4-Amino-5-oxopentanoate (R02272, EC 5.4.3.8). Catalysed by glutamate-1-semialdehyde 2,1-aminomutase: hemL (B5T_03828).
Step 4: 5-Aminolevulinate => Porphobilinogen. 2 5-Aminolevulinate <=> Porphobilinogen + 2 H2O (R00036, EC 4.2.1.24). Catalysed by porphobilinogen synthase: hemB (B5T_04039).
Step 5: Porphobilinogen => Hydroxymethylbilane. 4 Porphobilinogen + H2O <=> Hydroxymethylbilane + 4 Ammonia (R00084, EC 2.5.1.61). Catalysed by hydroxymethylbilane synthase: hemC (B5T_04008).
Step 6: Hydroxymethylbilane => Uroporphyrinogen III. Hydroxymethylbilane <=> Uroporphyrinogen III + H2O (R03165, EC 4.2.1.75). Catalysed by uroporphyrinogen-III synthase: hemD (B5T_04007).
Step 7: Uroporphyrinogen III => Coproporphyrinogen III. Uroporphyrinogen III <=> Coproporphyrinogen III + 4 CO2 (R03197, EC 4.1.1.37). Catalysed by uroporphyrinogen decarboxylase: hemE (B5T_03964).
Step 8: Coproporphyrinogen III => Protoporphyrinogen IX. Coproporphyrinogen III + Oxygen <=> Protoporphyrinogen IX + 2 CO2 + 2 H2O (R03220, EC 1.3.3.3). Catalysed by coproporphyrinogen III oxidase: B5T_00122. Alternatively: Coproporphyrinogen III + 2 S-Adenosyl-L-methionine <=> Protoporphyrinogen IX + 2 CO2 + 2 L-Methionine + 2 5'-Deoxyadenosine (R06895, EC 1.3.98.3). Catalysed by oxygen-independent coproporphyrinogen III oxidase: hemF (B5T_02276).
Step 9: Protoporphyrinogen IX => Protoporphyrin. Protoporphyrinogen IX + 3 Acceptor <=> Protoporphyrin + 3 Reduced acceptor (R12605, EC 1.3.99.-). Catalysed by protoporphyrinogen IX oxidase: B5T_03825.
Step 10: Protoporphyrin => Heme. Protoporphyrin + Fe2+ <=> Heme + 2 H+ (R00310, EC 4.98.1.1). Catalysed by protoporphyrin/coproporphyrin ferrochelatase: hemH (B5T_00724).

Cobalamin biosynthesis, cobyrinate a,c-diamide => cobalamin (module M00122, complete in this genome):
Step 1: Cob(II)yrinate a,c diamide => Adenosyl cobyrinate a,c diamide. 2 ATP + 2 Cob(II)yrinate a,c diamide + [Reduced NADPH---hemoprotein reductase] <=> 2 Triphosphate + 2 Adenosyl cobyrinate a,c diamide + [Oxidized NADPH---hemoprotein reductase] (R12184, EC 2.5.1.17). Catalysed by cob(I)alamin adenosyltransferase: B5T_03454; cob(I)alamin adenosyltransferase: B5T_04138.
Step 2: Adenosyl cobyrinate a,c diamide => Adenosyl cobyrinate hexaamide. Adenosyl cobyrinate a,c diamide + 4 L-Glutamine + 4 ATP + 4 H2O <=> Adenosyl cobyrinate hexaamide + 4 L-Glutamate + 4 Orthophosphate + 4 ADP (R05225, EC 6.3.5.10). Catalysed by adenosylcobyric acid synthase: cobQ (B5T_04137).
Step 3: Adenosyl cobyrinate hexaamide => Adenosyl cobinamide. ATP + Adenosyl cobyrinate hexaamide + (R)-1-Aminopropan-2-ol <=> ADP + Orthophosphate + Adenosyl cobinamide (R07302, EC 6.3.1.10). Catalysed by cobalamin biosynthesis protein CobC: B5T_04144; adenosylcobinamide-phosphate synthase: cobD (B5T_04145).
Step 4: Adenosyl cobinamide => Adenosyl cobinamide phosphate. Adenosyl cobinamide + ATP <=> Adenosyl cobinamide phosphate + ADP (R05221, EC 2.7.1.156). Catalysed by adenosylcobinamide kinase / adenosylcobinamide-phosphate guanylyltransferase: cobU (B5T_04156). Alternatively: Adenosyl cobinamide + GTP <=> Adenosyl cobinamide phosphate + GDP (R06558, EC 2.7.1.156). Catalysed by adenosylcobinamide kinase / adenosylcobinamide-phosphate guanylyltransferase: cobU.
Alternative to steps 3-4: Adenosyl cobyrinate hexaamide => Adenosyl cobinamide phosphate. Adenosyl cobyrinate hexaamide + D-1-Aminopropan-2-ol O-phosphate + ATP <=> Adenosyl cobinamide phosphate + ADP + Orthophosphate (R06529, EC 6.3.1.10). Catalysed by cobalamin biosynthesis protein CobC: B5T_04144; adenosylcobinamide-phosphate synthase: cobD.
Step 5: Adenosyl cobinamide phosphate => Adenosine-GDP-cobinamide. Adenosyl cobinamide phosphate + GTP <=> Adenosine-GDP-cobinamide + Diphosphate (R05222, EC 2.7.7.62). Catalysed by adenosylcobinamide kinase / adenosylcobinamide-phosphate guanylyltransferase: cobU.
Step 6: New starting compound: Dimethylbenzimidazole => N1-(5-Phospho-alpha-D-ribosyl)-5,6-dimethylbenzimidazole. Nicotinate D-ribonucleotide + Dimethylbenzimidazole <=> Nicotinate + N1-(5-Phospho-alpha-D-ribosyl)-5,6-dimethylbenzimidazole + H+ (R04148, EC 2.4.2.21). Catalysed by nicotinate-nucleotide--dimethylbenzimidazole phosphoribosyltransferase: B5T_04146.
Step 7: N1-(5-Phospho-alpha-D-ribosyl)-5,6-dimethylbenzimidazole => alpha-Ribazole. N1-(5-Phospho-alpha-D-ribosyl)-5,6-dimethylbenzimidazole + H2O <=> alpha-Ribazole + Orthophosphate (R04594, EC 3.1.3.73). Catalysed by alpha-ribazole phosphatase: B5T_04147.
Step 8: Adenosine-GDP-cobinamide + alpha-Ribazole => Cobamide coenzyme. Cobamide coenzyme + GMP <=> Adenosine-GDP-cobinamide + alpha-Ribazole (R05223, EC 2.7.8.26). Catalysed by adenosylcobinamide-GDP ribazoletransferase: B5T_04148.

Pimeloyl-ACP biosynthesis, BioC-BioH pathway, malonyl-ACP => pimeloyl-ACP (module M00572, complete in this genome):
Step 1: Malonyl-[acyl-carrier protein] => Malonyl-[acp] methyl ester. S-Adenosyl-L-methionine + Malonyl-[acyl-carrier protein] <=> S-Adenosyl-L-homocysteine + Malonyl-[acp] methyl ester (R09543, EC 2.1.1.197). Catalysed by malonyl-CoA O-methyltransferase: bioC (B5T_03954).
Step 2: Malonyl-[acp] methyl ester => 3-Ketoglutaryl-[acp] methyl ester. Malonyl-[acp] methyl ester + Malonyl-[acyl-carrier protein] <=> 3-Ketoglutaryl-[acp] methyl ester + CO2 + Acyl-carrier protein (R10115, EC 2.3.1.179, 2.3.1.41). Catalysed by 3-oxoacyl-[acyl-carrier-protein] synthase I: fabB (B5T_01550); 3-oxoacyl-[acyl-carrier-protein] synthase II: fabF (B5T_02729).
Step 3: 3-Ketoglutaryl-[acp] methyl ester => 3-Hydroxyglutaryl-[acp] methyl ester. 3-Ketoglutaryl-[acp] methyl ester + NADPH + H+ <=> 3-Hydroxyglutaryl-[acp] methyl ester + NADP+ (R10116, EC 1.1.1.100). Catalysed by 3-oxoacyl-[acyl-carrier protein] reductase: fabG (B5T_01458), B5T_01585, B5T_02012, B5T_02062, fabG (B5T_02731), B5T_02779, B5T_03253, B5T_03512, B5T_03947.
Step 4: 3-Hydroxyglutaryl-[acp] methyl ester => Enoylglutaryl-[acp] methyl ester. 3-Hydroxyglutaryl-[acp] methyl ester <=> Enoylglutaryl-[acp] methyl ester + H2O (R10117, EC 4.2.1.59). Catalysed by 3-hydroxyacyl-[acyl-carrier-protein] dehydratase: fabZ (B5T_01932).
Step 5: Enoylglutaryl-[acp] methyl ester => Glutaryl-[acp] methyl ester. Enoylglutaryl-[acp] methyl ester + NADPH + H+ <=> Glutaryl-[acp] methyl ester + NADP+ (R10118, EC 1.3.1.10). Catalysed by enoyl-[acyl-carrier protein] reductase I: fabI (B5T_02375).
Step 6: Glutaryl-[acp] methyl ester => 3-Ketopimeloyl-[acp] methyl ester. Glutaryl-[acp] methyl ester + Malonyl-[acyl-carrier protein] <=> 3-Ketopimeloyl-[acp] methyl ester + CO2 + Acyl-carrier protein (R10119, EC 2.3.1.179, 2.3.1.41). Catalysed by 3-oxoacyl-[acyl-carrier-protein] synthase I: fabB; 3-oxoacyl-[acyl-carrier-protein] synthase II: fabF.
Step 7: 3-Ketopimeloyl-[acp] methyl ester => 3-Hydroxypimeloyl-[acp] methyl ester. 3-Ketopimeloyl-[acp] methyl ester + NADPH + H+ <=> 3-Hydroxypimeloyl-[acp] methyl ester + NADP+ (R10120, EC 1.1.1.100). Catalysed by 3-oxoacyl-[acyl-carrier protein] reductase: fabG, B5T_01585, B5T_02012, B5T_02062, B5T_02779, B5T_03253, B5T_03512, B5T_03947.
Step 8: 3-Hydroxypimeloyl-[acp] methyl ester => Enoylpimeloyl-[acp] methyl ester. 3-Hydroxypimeloyl-[acp] methyl ester <=> Enoylpimeloyl-[acp] methyl ester + H2O (R10121, EC 4.2.1.59). Catalysed by 3-hydroxyacyl-[acyl-carrier-protein] dehydratase: fabZ.
Step 9: Enoylpimeloyl-[acp] methyl ester => Pimeloyl-[acyl-carrier protein] methyl ester. Enoylpimeloyl-[acp] methyl ester + NADPH + H+ <=> Pimeloyl-[acyl-carrier protein] methyl ester + NADP+ (R10122, EC 1.3.1.10). Catalysed by enoyl-[acyl-carrier protein] reductase I: fabI.
Step 10: Pimeloyl-[acyl-carrier protein] methyl ester => Pimeloyl-[acyl-carrier protein]. Pimeloyl-[acyl-carrier protein] methyl ester + H2O <=> Pimeloyl-[acyl-carrier protein] + Methanol (R09725, EC 3.1.1.85). Catalysed by pimeloyl-[acyl-carrier protein] methyl ester esterase: bioH (B5T_03956).

Riboflavin biosynthesis, plants and bacteria, GTP => riboflavin/FMN/FAD (module M00125, complete in this genome):
Step 1: GTP => 2,5-Diamino-6-(5-phospho-D-ribosylamino)pyrimidin-4(3H)-one. GTP + 4 H2O <=> Formate + 2,5-Diamino-6-(5-phospho-D-ribosylamino)pyrimidin-4(3H)-one + 2 Orthophosphate (R00425, EC 3.5.4.25). Catalysed by 3,4-dihydroxy 2-butanone 4-phosphate synthase / GTP cyclohydrolase II: dhbP (B5T_00861).
Step 2: 2,5-Diamino-6-(5-phospho-D-ribosylamino)pyrimidin-4(3H)-one => 5-Amino-6-(5'-phosphoribosylamino)uracil. 2,5-Diamino-6-(5-phospho-D-ribosylamino)pyrimidin-4(3H)-one + H2O <=> 5-Amino-6-(5'-phosphoribosylamino)uracil + Ammonia (R03459, EC 3.5.4.26). Catalysed by diaminohydroxyphosphoribosylaminopyrimidine deaminase / 5-amino-6-(5-phosphoribosylamino)uracil reductase: ribD (B5T_00818).
Step 3: 5-Amino-6-(5'-phosphoribosylamino)uracil => 5-Amino-6-(5'-phospho-D-ribitylamino)uracil. 5-Amino-6-(5'-phospho-D-ribitylamino)uracil + NADP+ <=> 5-Amino-6-(5'-phosphoribosylamino)uracil + NADPH + H+ (R03458, EC 1.1.1.193). Catalysed by diaminohydroxyphosphoribosylaminopyrimidine deaminase / 5-amino-6-(5-phosphoribosylamino)uracil reductase: ribD.
Step 4: 5-Amino-6-(5'-phospho-D-ribitylamino)uracil => 5-Amino-6-(1-D-ribitylamino)uracil. 5-Amino-6-(5'-phospho-D-ribitylamino)uracil + H2O <=> 5-Amino-6-(1-D-ribitylamino)uracil + Orthophosphate (R07280, EC 3.1.3.104). Catalysed by FMN hydrolase / 5-amino-6-(5-phospho-D-ribitylamino)uracil phosphatase: B5T_04034.
Step 5: New starting compound: D-Ribulose 5-phosphate => L-3,4-Dihydroxybutan-2-one 4-phosphate. D-Ribulose 5-phosphate <=> L-3,4-Dihydroxybutan-2-one 4-phosphate + Formate (R07281, EC 4.1.99.12). Catalysed by 3,4-dihydroxy 2-butanone 4-phosphate synthase / GTP cyclohydrolase II: dhbP.
Step 6: 5-Amino-6-(1-D-ribitylamino)uracil + L-3,4-Dihydroxybutan-2-one 4-phosphate => 6,7-Dimethyl-8-(D-ribityl)lumazine. 5-Amino-6-(1-D-ribitylamino)uracil + L-3,4-Dihydroxybutan-2-one 4-phosphate <=> 6,7-Dimethyl-8-(D-ribityl)lumazine + 2 H2O + Orthophosphate (R04457, EC 2.5.1.78). Catalysed by 6,7-dimethyl-8-ribityllumazine synthase: B5T_00752, ribH (B5T_00862).
Step 7: 6,7-Dimethyl-8-(D-ribityl)lumazine => Riboflavin. 2 6,7-Dimethyl-8-(D-ribityl)lumazine <=> Riboflavin + 5-Amino-6-(1-D-ribitylamino)uracil (R00066, EC 2.5.1.9). Catalysed by riboflavin synthase: ribE (B5T_00860).
Step 8: Riboflavin => FMN. ATP + Riboflavin <=> ADP + FMN (R00549, EC 2.7.1.26). Catalysed by riboflavin kinase / FMN adenylyltransferase: ribF (B5T_03723).
Step 9: FMN => FAD. ATP + FMN <=> Diphosphate + FAD (R00161, EC 2.7.7.2). Catalysed by riboflavin kinase / FMN adenylyltransferase: ribF.

Ubiquinone biosynthesis, prokaryotes, chorismate (+ polyprenyl-PP) => ubiquinol (module M00117, complete in this genome):
Step 1: Chorismate <=> 4-Hydroxybenzoate. 4-Hydroxybenzoate + Pyruvate <=> Chorismate (R01302, EC 4.1.3.40). Catalysed by chorismate lyase: pabA (B5T_04350).
Step 2: 4-Hydroxybenzoate + all-trans-Polyprenyl diphosphate => 4-Hydroxy-3-polyprenylbenzoate. all-trans-Polyprenyl diphosphate + 4-Hydroxybenzoate <=> 4-Hydroxy-3-polyprenylbenzoate + Diphosphate (R05000, EC 2.5.1.39). Catalysed by 4-hydroxybenzoate polyprenyltransferase: ubiA (B5T_04351).
Step 3: 4-Hydroxy-3-polyprenylbenzoate => 2-Polyprenylphenol. 2-Polyprenylphenol + CO2 <=> 4-Hydroxy-3-polyprenylbenzoate (R04985, EC 4.1.1.98). Catalysed by 4-hydroxy-3-polyprenylbenzoate decarboxylase: B5T_04047; flavin prenyltransferase: B5T_01060, B5T_02867.
Step 4: 2-Polyprenylphenol => 2-Polyprenyl-6-hydroxyphenol. 2-Polyprenylphenol + NADPH + H+ + Oxygen <=> 2-Polyprenyl-6-hydroxyphenol + NADP+ + H2O (R08768, EC 1.14.13.240). Catalysed by 2-polyprenylphenol 6-hydroxylase: B5T_00287.
Step 5: 2-Polyprenyl-6-hydroxyphenol => 2-Polyprenyl-6-methoxyphenol. 2-Polyprenyl-6-hydroxyphenol + S-Adenosyl-L-methionine <=> 2-Polyprenyl-6-methoxyphenol + S-Adenosyl-L-homocysteine (R08769, EC 2.1.1.222). Catalysed by 2-polyprenyl-6-hydroxyphenyl methylase / 3-demethylubiquinone-9 3-methyltransferase: ubiG (B5T_02982).
Step 6: 2-Polyprenyl-6-methoxyphenol => 2-Methoxy-6-all-trans-polyprenyl-1,4-benzoquinol. 2-Polyprenyl-6-methoxyphenol + Oxygen <=> 2-Methoxy-6-all-trans-polyprenyl-1,4-benzoquinol + H2O (R12658, EC 1.14.13.-). Catalysed by 2-octaprenyl-6-methoxyphenol hydroxylase: B5T_00286.
Step 7: 2-Methoxy-6-all-trans-polyprenyl-1,4-benzoquinol => 5-Methoxy-2-methyl-3-(all-trans-polyprenyl)benzene-1,4-diol. S-Adenosyl-L-methionine + 2-Methoxy-6-all-trans-polyprenyl-1,4-benzoquinol <=> S-Adenosyl-L-homocysteine + 5-Methoxy-2-methyl-3-(all-trans-polyprenyl)benzene-1,4-diol (R09737, EC 2.1.1.201). Catalysed by demethylmenaquinone methyltransferase / 2-methoxy-6-polyprenyl-1,4-benzoquinol methylase: ubiE (B5T_00636).
Step 8: 5-Methoxy-2-methyl-3-(all-trans-polyprenyl)benzene-1,4-diol => 3-Demethylubiquinol. 5-Methoxy-2-methyl-3-(all-trans-polyprenyl)benzene-1,4-diol + Reduced acceptor + Oxygen <=> 3-Demethylubiquinol + Acceptor + H2O (R12067, EC 1.14.99.60). Catalysed by 3-demethoxyubiquinol 3-hydroxylase: B5T_01004.
Step 9: 3-Demethylubiquinol => Ubiquinol. S-Adenosyl-L-methionine + 3-Demethylubiquinol <=> S-Adenosyl-L-homocysteine + Ubiquinol (R12657, EC 2.1.1.64). Catalysed by 2-polyprenyl-6-hydroxyphenyl methylase / 3-demethylubiquinone-9 3-methyltransferase: ubiG.

Siroheme biosynthesis, glutamyl-tRNA => siroheme (module M00846, complete in this genome):
Step 1: L-Glutamyl-tRNA(Glu) => (S)-4-Amino-5-oxopentanoate. Reaction R04109 (hemA), as in step 2 of module M00121.
Step 2: (S)-4-Amino-5-oxopentanoate => 5-Aminolevulinate. Reaction R02272 (hemL), as in step 3 of module M00121.
Step 3: 5-Aminolevulinate => Porphobilinogen. Reaction R00036 (hemB), as in step 4 of module M00121.
Step 4: Porphobilinogen => Hydroxymethylbilane. Reaction R00084 (hemC), as in step 5 of module M00121.
Step 5: Hydroxymethylbilane => Uroporphyrinogen III. Reaction R03165 (hemD), as in step 6 of module M00121.
Step 6: Uroporphyrinogen III => Precorrin 2. 2 S-Adenosyl-L-methionine + Uroporphyrinogen III <=> 2 S-Adenosyl-L-homocysteine + Precorrin 2 (R03194, EC 2.1.1.107). Catalysed by uroporphyrin-III C-methyltransferase / precorrin-2 dehydrogenase / sirohydrochlorin ferrochelatase: cysG (B5T_01998); uroporphyrin-III C-methyltransferase: hemX (B5T_04006).
Step 7: Precorrin 2 => Sirohydrochlorin. Precorrin 2 + NAD+ <=> Sirohydrochlorin + NADH + H+ (R03947, EC 1.3.1.76). Catalysed by uroporphyrin-III C-methyltransferase / precorrin-2 dehydrogenase / sirohydrochlorin ferrochelatase: cysG.
Step 8: Sirohydrochlorin => Siroheme. Siroheme + 2 H+ <=> Fe2+ + Sirohydrochlorin (R02864, EC 4.99.1.4). Catalysed by uroporphyrin-III C-methyltransferase / precorrin-2 dehydrogenase / sirohydrochlorin ferrochelatase: cysG.

Ubiquinone biosynthesis, O2-independent, prokaryotes, chorismate (+ polyprenyl-PP) => ubiquinol (module M00989, complete in this genome):
Step 1: Chorismate <=> 4-Hydroxybenzoate. Reaction R01302 (pabA), as in step 1 of module M00117.
Step 2: 4-Hydroxybenzoate + all-trans-Polyprenyl diphosphate => 4-Hydroxy-3-polyprenylbenzoate. Reaction R05000 (ubiA), as in step 2 of module M00117.
Step 3: 4-Hydroxy-3-polyprenylbenzoate => 2-Polyprenylphenol. Reaction R04985 (B5T_04047, B5T_01060, B5T_02867), as in step 3 of module M00117.
Step 4: 2-Polyprenylphenol => 2-Polyprenyl-6-hydroxyphenol. 2-Polyprenylphenol + Prephenate + Acceptor <=> 2-Polyprenyl-6-hydroxyphenol + Phenylpyruvate + CO2 + Reduced acceptor (R13439, EC 1.97.1.15). Catalysed by 2-(all-trans-polyprenyl)phenol 6-hydroxylase (prephenate) UbiU: yhbU (B5T_03052); 2-(all-trans-polyprenyl)phenol 6-hydroxylase (prephenate) UbiV: B5T_03053.
Step 5: 2-Polyprenyl-6-hydroxyphenol => 2-Polyprenyl-6-methoxyphenol. Reaction R08769 (ubiG), as in step 5 of module M00117.
Step 6: 2-Polyprenyl-6-methoxyphenol => 2-Methoxy-6-all-trans-polyprenyl-1,4-benzoquinol. 2-Polyprenyl-6-methoxyphenol + Prephenate + Acceptor <=> 2-Methoxy-6-all-trans-polyprenyl-1,4-benzoquinol + Phenylpyruvate + CO2 + Reduced acceptor (R13440, EC 1.97.1.15). Catalysed by 2-(all-trans-polyprenyl)phenol 6-hydroxylase (prephenate) UbiU: yhbU; 2-(all-trans-polyprenyl)phenol 6-hydroxylase (prephenate) UbiV: B5T_03053.
Step 7: 2-Methoxy-6-all-trans-polyprenyl-1,4-benzoquinol => 5-Methoxy-2-methyl-3-(all-trans-polyprenyl)benzene-1,4-diol. Reaction R09737 (ubiE), as in step 7 of module M00117.
Step 8: 5-Methoxy-2-methyl-3-(all-trans-polyprenyl)benzene-1,4-diol => 3-Demethylubiquinol. 5-Methoxy-2-methyl-3-(all-trans-polyprenyl)benzene-1,4-diol + Prephenate + Acceptor <=> 3-Demethylubiquinol + Phenylpyruvate + CO2 + Reduced acceptor (R13441, EC 1.97.1.15). Catalysed by 2-(all-trans-polyprenyl)phenol 6-hydroxylase (prephenate) UbiU: yhbU; 2-(all-trans-polyprenyl)phenol 6-hydroxylase (prephenate) UbiV: B5T_03053.
Step 9: 3-Demethylubiquinol => Ubiquinol. Reaction R12657 (ubiG), as in step 9 of module M00117.

Tetrahydrofolate biosynthesis, GTP => THF (module M00126, complete in this genome):
Step 1: GTP => Formamidopyrimidine nucleoside triphosphate. GTP + H2O <=> Formamidopyrimidine nucleoside triphosphate (R00428, EC 3.5.4.16). Catalysed by GTP cyclohydrolase IB: B5T_00890.
Step 2: Formamidopyrimidine nucleoside triphosphate => 2,5-Diaminopyrimidine nucleoside triphosphate. Formamidopyrimidine nucleoside triphosphate + H2O <=> 2,5-Diaminopyrimidine nucleoside triphosphate + Formate (R05046, EC 3.5.4.16). Catalysed by GTP cyclohydrolase IB: B5T_00890.
Step 3: 2,5-Diaminopyrimidine nucleoside triphosphate <=> 2,5-Diamino-6-(5'-triphosphoryl-3',4'-trihydroxy-2'-oxopentyl)-amino-4-oxopyrimidine (R05048, EC 3.5.4.16). Catalysed by GTP cyclohydrolase IB: B5T_00890.
Step 4: 2,5-Diamino-6-(5'-triphosphoryl-3',4'-trihydroxy-2'-oxopentyl)-amino-4-oxopyrimidine => 7,8-Dihydroneopterin 3'-triphosphate. 7,8-Dihydroneopterin 3'-triphosphate + H2O <=> 2,5-Diamino-6-(5'-triphosphoryl-3',4'-trihydroxy-2'-oxopentyl)-amino-4-oxopyrimidine (R04639, EC 3.5.4.16). Catalysed by GTP cyclohydrolase IB: B5T_00890.
Step 5: 7,8-Dihydroneopterin 3'-triphosphate => Dihydroneopterin phosphate. Reaction R04638. No gene is listed for this step.
Step 6: Dihydroneopterin phosphate => 7,8-Dihydroneopterin. Reaction R04621. No gene is listed for this step.
Alternative to steps 5-6: 7,8-Dihydroneopterin 3'-triphosphate => 7,8-Dihydroneopterin. 7,8-Dihydroneopterin 3'-triphosphate + 3 H2O <=> 7,8-Dihydroneopterin + 3 Orthophosphate (R04620, EC 3.1.3.1). Catalysed by alkaline phosphatase: B5T_00783, B5T_00784; alkaline phosphatase D: B5T_00787, B5T_04153.
Step 7: 7,8-Dihydroneopterin => 6-(Hydroxymethyl)-7,8-dihydropterin. 7,8-Dihydroneopterin <=> Glycolaldehyde + 6-(Hydroxymethyl)-7,8-dihydropterin (R03504, EC 4.1.2.25). Catalysed by 7,8-dihydroneopterin aldolase/epimerase/oxygenase: folB (B5T_00967).
Step 8: 6-(Hydroxymethyl)-7,8-dihydropterin => 6-Hydroxymethyl-7,8-dihydropterin diphosphate. ATP + 6-(Hydroxymethyl)-7,8-dihydropterin <=> AMP + 6-Hydroxymethyl-7,8-dihydropterin diphosphate (R03503, EC 2.7.6.3). Catalysed by 2-amino-4-hydroxy-6-hydroxymethyldihydropteridine diphosphokinase: folK (B5T_00968), B5T_03843.
Step 9: From the product of step 7: 6-(Hydroxymethyl)-7,8-dihydropterin => Dihydropteroate. 6-(Hydroxymethyl)-7,8-dihydropterin + 4-Aminobenzoate <=> Dihydropteroate + H2O (R03066, EC 2.5.1.15). Catalysed by dihydropteroate synthase: folP (B5T_03864).
Step 10: From the product of step 8: 6-Hydroxymethyl-7,8-dihydropterin diphosphate => Dihydropteroate. 6-Hydroxymethyl-7,8-dihydropterin diphosphate + 4-Aminobenzoate <=> Diphosphate + Dihydropteroate (R03067, EC 2.5.1.15). Catalysed by dihydropteroate synthase: folP.
Step 11: Dihydropteroate => Dihydrofolate. ATP + Dihydropteroate + L-Glutamate <=> ADP + Orthophosphate + Dihydrofolate (R02237, EC 6.3.2.12, 6.3.2.17). Catalysed by dihydrofolate synthase / folylpolyglutamate synthase: folC (B5T_02630).
Step 12: Dihydrofolate <=> Tetrahydrofolate. Tetrahydrofolate + NAD+ <=> Dihydrofolate + NADH + H+ (R00936, EC 1.5.1.3). Catalysed by dihydrofolate reductase: folA (B5T_00469). Alternatively: Tetrahydrofolate + NADP+ <=> Dihydrofolate + NADPH + H+ (R00939, EC 1.5.1.3). Catalysed by dihydrofolate reductase: folA.

Pyrimidine ribonucleotide biosynthesis, UMP => UDP/UTP,CDP/CTP (module M00052, complete in this genome):
Step 1: UMP <=> UDP. ATP + UMP <=> ADP + UDP (R00158, EC 2.7.4.22). Catalysed by uridylate kinase: pyrH (B5T_01923).
Step 2: UDP <=> UTP. ATP + UDP <=> ADP + UTP (R00156, EC 2.7.4.6). Catalysed by nucleoside-diphosphate kinase: ndk (B5T_01190).
Step 3: UTP => CTP. ATP + UTP + Ammonia <=> ADP + Orthophosphate + CTP (R00571, EC 6.3.4.2). Catalysed by CTP synthase: pyrG (B5T_01941). Alternatively: ATP + UTP + L-Glutamine + H2O <=> ADP + Orthophosphate + CTP + L-Glutamate (R00573, EC 6.3.4.2). Catalysed by CTP synthase: pyrG.
Step 4: CTP <=> CDP. ATP + CDP <=> ADP + CTP (R00570, EC 2.7.4.6). Catalysed by nucleoside-diphosphate kinase: ndk.

NAD biosynthesis, aspartate => quinolinate => NAD (module M00115, complete in this genome):
Step 1: L-Aspartate => Iminoaspartate. L-Aspartate + Oxygen <=> Iminoaspartate + Hydrogen peroxide (R00481, EC 1.4.3.16). Catalysed by L-aspartate oxidase: nadB (B5T_01529).
Step 2: Iminoaspartate => Quinolinate. Quinolinate + 2 H2O + Orthophosphate <=> Iminoaspartate + Glycerone phosphate (R04292, EC 2.5.1.72). Catalysed by quinolinate synthase: nadA (B5T_03221).
Step 3: Quinolinate => Nicotinate D-ribonucleotide. Nicotinate D-ribonucleotide + Diphosphate + CO2 <=> Quinolinate + 5-Phospho-alpha-D-ribose 1-diphosphate (R03348, EC 2.4.2.19). Catalysed by nicotinate-nucleotide pyrophosphorylase (carboxylating): nadC (B5T_03464).
Step 4: Nicotinate D-ribonucleotide => Deamino-NAD+. ATP + Nicotinate D-ribonucleotide <=> Diphosphate + Deamino-NAD+ (R03005, EC 2.7.7.18). Catalysed by nicotinate-nucleotide adenylyltransferase: B5T_01083.
Step 5: Deamino-NAD+ => NAD+. ATP + Deamino-NAD+ + L-Glutamine + H2O <=> AMP + Diphosphate + NAD+ + L-Glutamate (R00257, EC 6.3.5.1). Catalysed by NAD+ synthase (glutamine-hydrolysing): B5T_03707.

Pantothenate biosynthesis, valine/L-aspartate => pantothenate (module M00119, complete in this genome):
Step 1: L-Valine <=> 3-Methyl-2-oxobutanoic acid. L-Valine + 2-Oxoglutarate <=> 3-Methyl-2-oxobutanoic acid + L-Glutamate (R01214, EC 2.6.1.42). Catalysed by branched-chain amino acid aminotransferase: ilvE (B5T_00643).
